blankName (saracardoso/Metabolic_Models): Fatty acid elongation (even-chain)
Organism: Homo sapiens
20 reactions and 15 genes.

1. MAR02190, EC 2.3.1.199
   H+ + malonyl-CoA + palmitoyl-CoA -> 3-oxooctadecanoyl-CoA + CO2 + CoA  (cytosol)
   Genes: ELOVL5 or ELOVL1 or ELOVL4 or ELOVL3 or ELOVL7 or ELOVL6 or ELOVL2
   Evidence: PMID 16564093, 19505953, 17583696, 12032166, 11567032

2. MAR02191, EC 1.1.1.330
   3-oxooctadecanoyl-CoA + H+ + NADPH -> 3-hydroxyoctadecanoyl-CoA + NADP+  (cytosol)
   Genes: HSD17B12
   Evidence: PMID 10479480, 12482854

3. MAR02193, EC 4.2.1.134
   3-hydroxyoctadecanoyl-CoA -> (2E)-octadecenoyl-CoA + H2O  (cytosol)
   Genes: HACD3 or HIGD2A or HACD1 or HACD4 or HACD2
   Evidence: PMID 16564093, 4379659

4. MAR02194, EC 1.3.1.93
   (2E)-octadecenoyl-CoA + H+ + NADPH -> NADP+ + stearoyl-CoA  (cytosol)
   Genes: TECR or TECRL
   Evidence: PMID 12482854, 10479480

5. MAR02201, EC 2.3.1.199
   H+ + malonyl-CoA + stearoyl-CoA -> 3-oxoeicosanoyl-CoA + CO2 + CoA  (cytosol)
   Genes: ELOVL5 or ELOVL1 or ELOVL4 or ELOVL3 or ELOVL7 or ELOVL6 or ELOVL2
   Evidence: PMID 10479480

6. MAR02202, EC 1.1.1.330
   3-oxoeicosanoyl-CoA + H+ + NADPH -> 3-hydroxyeicosanoyl-CoA + NADP+  (cytosol)
   Genes: HSD17B12
   Evidence: PMID 10479480

7. MAR02203, EC 4.2.1.134
   3-hydroxyeicosanoyl-CoA -> (2E)-eicosenoyl-CoA + H2O  (cytosol)
   Genes: HACD3 or HIGD2A or HACD1 or HACD4 or HACD2
   Evidence: PMID 10479480

8. MAR02204, EC 1.3.1.93
   (2E)-eicosenoyl-CoA + H+ + NADPH -> eicosanoyl-CoA + NADP+  (cytosol)
   Genes: TECR or TECRL
   Evidence: PMID 10479480

9. MAR02205, EC 2.3.1.199
   eicosanoyl-CoA + H+ + malonyl-CoA -> 3-oxodocosanoyl-CoA + CO2 + CoA  (cytosol)
   Genes: ELOVL5 or ELOVL1 or ELOVL4 or ELOVL3 or ELOVL7 or ELOVL6 or ELOVL2
   Evidence: PMID 10479480, 19826053

10. MAR02208, EC 1.1.1.330
   3-oxodocosanoyl-CoA + H+ + NADPH -> 3-hydroxydocosanoyl-CoA + NADP+  (cytosol)
   Genes: HSD17B12
   Evidence: PMID 10479480

11. MAR02209, EC 4.2.1.134
   3-hydroxydocosanoyl-CoA -> (2E)-docosenoyl-CoA + H2O  (cytosol)
   Genes: HACD3 or HIGD2A or HACD1 or HACD4 or HACD2
   Evidence: PMID 10479480

12. MAR02210, EC 1.3.1.93
   (2E)-docosenoyl-CoA + H+ + NADPH -> docosanoyl-CoA + NADP+  (cytosol)
   Genes: TECR or TECRL
   Evidence: PMID 10479480

13. MAR02211, EC 2.3.1.199
   docosanoyl-CoA + H+ + malonyl-CoA -> 3-oxotetracosanoyl-CoA + CO2 + CoA  (cytosol)
   Genes: ELOVL5 or ELOVL1 or ELOVL4 or ELOVL3 or ELOVL7 or ELOVL6 or ELOVL2
   Evidence: PMID 10479480

14. MAR02212, EC 1.1.1.330
   3-oxotetracosanoyl-CoA + H+ + NADPH -> 3-hydroxytetracosanoyl-CoA + NADP+  (cytosol)
   Genes: HSD17B12
   Evidence: PMID 10479480

15. MAR02213, EC 4.2.1.134
   3-hydroxytetracosanoyl-CoA -> (2E)-tetracosenoyl-CoA + H2O  (cytosol)
   Genes: HACD3 or HIGD2A or HACD1 or HACD4 or HACD2
   Evidence: PMID 10479480

16. MAR02214, EC 1.3.1.93
   (2E)-tetracosenoyl-CoA + H+ + NADPH -> NADP+ + tetracosanoyl-CoA  (cytosol)
   Genes: TECR or TECRL
   Evidence: PMID 10479480

17. MAR02215, EC 2.3.1.199
   H+ + malonyl-CoA + tetracosanoyl-CoA -> 3-oxohexacosanoyl-CoA + CO2 + CoA  (cytosol)
   Genes: ELOVL5 or ELOVL1 or ELOVL4 or ELOVL3 or ELOVL7 or ELOVL6 or ELOVL2
   Evidence: PMID 18728184, 16036915

18. MAR02217, EC 1.1.1.330
   3-oxohexacosanoyl-CoA + H+ + NADPH -> 3-hydroxyhexacosanoyl-CoA + NADP+  (cytosol)
   Genes: HSD17B12

19. MAR02218, EC 4.2.1.134
   3-hydroxyhexacosanoyl-CoA -> (2E)-hexacosenoyl-CoA + H2O  (cytosol)
   Genes: HACD3 or HIGD2A or HACD1 or HACD4 or HACD2

20. MAR02219, EC 1.3.1.93
   (2E)-hexacosenoyl-CoA + H+ + NADPH -> hexacosanoyl-CoA + NADP+  (cytosol)
   Genes: TECR or TECRL